all_models_refined (auz107/DS_Lab): Arginine and Proline Metabolism
Organism: Mus musculus
33 reactions and 33 genes.

1. Adenosylmethionine decarboxylase, EC 4.1.1.50
   S-Adenosyl-L-methionine + H+ => S-Adenosylmethioninamine + CO2  (cytosol)
   Genes: Amd1

2. Arginine decarboxylase, mitochondrial, EC 4.1.1.19
   L-Arginine + H+ => Agmatine + CO2  (mitochondrion)
   Genes: Azin2

3. Agmatinase (m), EC 3.5.3.11
   Agmatine + H2O => Putrescine + Urea CH4N2O  (mitochondrion)
   Genes: Agmat

4. D-proline oxidase, perixosomal, EC 1.4.3.3
   O2 + D-Proline => 1-Pyrroline-2-carboxylate + H+ + Hydrogen peroxide  (peroxisome)
   Genes: Dao

5. L glutamate 5 semialdehyde dehydratase  reversible  mitochondrial
   L-Glutamate 5-semialdehyde <=> 1-Pyrroline-5-carboxylate + H+ + H2O  (mitochondrion)

6. Pyrroline-5-carboxylate reductase, mitochondria, EC 1.5.1.2
   1-Pyrroline-5-carboxylate + 2 H+ + Nicotinamide adenine dinucleotide phosphate - reduced => Nicotinamide adenine dinucleotide phosphate + L-Proline  (mitochondrion)
   Genes: (Pycr1) or (Pycr1)

7. Proline oxidase  NAD   mitochondrial, EC 1.5.1.2, 1.5.99.8
   Nicotinamide adenine dinucleotide + L-Proline => 1-Pyrroline-5-carboxylate + 2 H+ + Nicotinamide adenine dinucleotide - reduced  (mitochondrion)
   Genes: Prodh

8. Pyrroline-5-carboxylate reductase (m), EC 1.5.1.2, 1.5.99.8
   1-Pyrroline-5-carboxylate + 2 H+ + Nicotinamide adenine dinucleotide - reduced => Nicotinamide adenine dinucleotide + L-Proline  (mitochondrion)
   Genes: (Pycr1) or (Pycr1)

9. Proline dehydrogenase (m), EC 1.5.-.-, 1.5.99.8
   Flavin adenine dinucleotide oxidized + L-Proline => 1-Pyrroline-5-carboxylate + Flavin adenine dinucleotide reduced + H+  (mitochondrion)
   Genes: Prodh

10. L hydroxyproline dehydrogenase  NAD   mitochondrial, EC 1.5.1.12, 1.5.1.2
   4hpro__LT + Nicotinamide adenine dinucleotide => L 1 Pyrroline 3 hydroxy 5 carboxylate C5H6NO3 + 2 H+ + Nicotinamide adenine dinucleotide - reduced  (mitochondrion)
   Genes: (Aldh4a1) or (Aldh4a1)

11. L 1 pyrroline 3 hydroxy 5 carboxylate dehydrogenase, EC 1.2.1.88, 1.5.1, 1.5.1.12
   L 1 Pyrroline 3 hydroxy 5 carboxylate C5H6NO3 + 2 H2O + Nicotinamide adenine dinucleotide => L erythro 4 Hydroxyglutamate C5H8NO5 + H+ + Nicotinamide adenine dinucleotide - reduced  (mitochondrion)
   Genes: (Aldh4a1) or (Aldh4a1)

12. L 4 hydroxyglutamate semialdehyde dehydrogenase  mitochondrial, EC 1.2.1, 1.2.1.88
   L 4 Hydroxyglutamate semialdehyde C5H9NO4 + H2O + Nicotinamide adenine dinucleotide <=> L erythro 4 Hydroxyglutamate C5H8NO5 + 2 H+ + Nicotinamide adenine dinucleotide - reduced  (mitochondrion)
   Genes: (Aldh4a1) or (Aldh4a1)

13. L-erythro-4-Hydroxyglutamate:2-oxoglutarate aminotransferase 2, mitochondrial
   L erythro 4 Hydroxyglutamate C5H8NO5 + Oxaloacetate => 4 Hydroxy 2 oxoglutarate C5H4O6 + L-Aspartate  (mitochondrion)
   Genes: Got2

14. 2-dehydro-3-deoxy-phosphogluconate aldolase, mitochondrial, EC 4.1.3.16, 4.1.3.42
   4 Hydroxy 2 oxoglutarate C5H4O6 <=> Glyoxylate + Pyruvate  (mitochondrion)

15. L erythro 4 Hydroxyglutamate2 oxoglutarate aminotransferase  mitochondrial, EC 2.6.1.23
   2-Oxoglutarate + L erythro 4 Hydroxyglutamate C5H8NO5 => 4 Hydroxy 2 oxoglutarate C5H4O6 + L-Glutamate  (mitochondrion)
   Genes: Got2

16. L 1 Pyrroline 3 hydroxy 5 carboxylate spontaneous conversion to L 4 Hydroxyglutamate semialdehyde  mitochondrial
   L 1 Pyrroline 3 hydroxy 5 carboxylate C5H6NO3 + H+ + H2O <=> L 4 Hydroxyglutamate semialdehyde C5H9NO4  (mitochondrion)

17. 5  methylthioadenosine phosphorylase, EC 2.4.2.28
   5-Methylthioadenosine + Phosphate => 5-Methylthio-5-deoxy-D-ribose 1-phosphate + Adenine  (cytosol)
   Genes: Mtap

18. 5-methylthioribose-1-phosphate isomerase, EC 5.3.1.23
   5-Methylthio-5-deoxy-D-ribose 1-phosphate <=> 5-Methylthio-5-deoxy-D-ribulose 1-phosphate  (cytosol)

19. 5-Methylthio-5-deoxy-D-ribulose 1-phosphate dehydratase, EC 4.2.1.109
   5-Methylthio-5-deoxy-D-ribulose 1-phosphate => 2,3-diketo-5-methylthio-1-phosphopentane + H2O  (cytosol)

20. 2,3-diketo-5-methylthio-1-phosphopentane degradation reaction
   2,3-diketo-5-methylthio-1-phosphopentane + H2O + O2 => 2-keto-4-methylthiobutyrate + Formate + 2 H+ + Phosphate  (cytosol)

21. 2-keto-4-methylthiobutyrate transamination
   2-keto-4-methylthiobutyrate + L-Glutamine + H+ => L-Glutamate + L-Methionine  (cytosol)

22. 2-keto-4-methylthiobutyrate transamination, EC 2.6.1.5, 2.6.1.57
   2-keto-4-methylthiobutyrate + L-Glutamate => 2-Oxoglutarate + L-Methionine  (cytosol)

23. L erythro 4 Hydroxyglutamate2 oxoglutarate aminotransferase, EC 2.6.1.23
   2-Oxoglutarate + L erythro 4 Hydroxyglutamate C5H8NO5 => 4 Hydroxy 2 oxoglutarate C5H4O6 + L-Glutamate  (cytosol)
   Genes: Got1

24. N4-Acetylaminobutanal:NAD+ oxidoreductase (m), EC 1.2.1.3
   H2O + N4 Acetylaminobutanal C6H11NO2 + Nicotinamide adenine dinucleotide => 4 Acetamidobutanoate C6H10NO3 + 2 H+ + Nicotinamide adenine dinucleotide - reduced  (mitochondrion)
   Genes: (Aldh2) or (Aldh4a1) or (Aldh1b1)

25. L-Arginine,NADPH:oxygen oxidoreductase (N-(omega)-hydroxyarginine-forming), EC 1.14.13.39
   L-Arginine + H+ + Nicotinamide adenine dinucleotide phosphate - reduced + O2 => H2O + Nicotinamide adenine dinucleotide phosphate + N-(omega)-Hydroxyarginine  (cytosol)
   Genes: (Nos3) or (4844) or (Nos1) or (Nos2) or (Nos2) or (4845)

26. Nitric Oxide Synthase (NO forming), EC 1.14.13.39
   Nicotinamide adenine dinucleotide phosphate - reduced + 2 N-(omega)-Hydroxyarginine + 2 O2 => 2 L-Citrulline + H+ + 2 H2O + Nicotinamide adenine dinucleotide phosphate + 2 Nitric oxide  (cytosol)
   Genes: (Nos3) or (4844) or (Nos1) or (Nos2) or (Nos2) or (4845)

27. Proline oxidase  L proline  NAD, EC 1.5.1.2, 1.5.99.8
   Nicotinamide adenine dinucleotide + L-Proline => 1-Pyrroline-5-carboxylate + 2 H+ + Nicotinamide adenine dinucleotide - reduced  (cytosol)
   Genes: Prodh2

28. L-Proline,2-oxoglutarate:oxygen oxidoreductase (4-hydroxylating) (ER), EC 1.14.11, 1.14.11.2
   2-Oxoglutarate + O2 + L-Proline => 4hpro__LT + CO2 + Succinate  (endoplasmic reticulum)
   Genes: (P4ha1) and (P4hb) or (P4ha2) and (P4hb)

29. Proline dehydrogenase, EC 1.5.-.-, 1.5.99.8
   Flavin adenine dinucleotide oxidized + L-Proline => 1-Pyrroline-5-carboxylate + Flavin adenine dinucleotide reduced + H+  (cytosol)
   Genes: Prodh2

30. Putrescine acetyltransferase, EC 2.3.1.57
   Acetyl-CoA + Putrescine => N Acetylputrescine C6H15N2O + Coenzyme A + H+  (cytosol)
   Genes: (Sat1) or (Sat2)

31. N acetylputrescine oxygen oxireductase  deaminating, EC 1.4.3.4
   N Acetylputrescine C6H15N2O + H2O + O2 => Hydrogen peroxide + N4 Acetylaminobutanal C6H11NO2 + Ammonium  (cytosol)
   Genes: (Maoa) or (Maob)

32. N4 AcetylaminobutanalNAD oxidoreductase, EC 1.2.1.3
   H2O + N4 Acetylaminobutanal C6H11NO2 + Nicotinamide adenine dinucleotide => 4 Acetamidobutanoate C6H10NO3 + 2 H+ + Nicotinamide adenine dinucleotide - reduced  (cytosol)
   Genes: (Aldh1a2) or (Aldh7a1) or (Aldh1a1) or (Aldh3a2) or (Aldh1a2) or (Aldh9a1) or (Aldh1a2)

33. Putrescine:oxygen oxidoreductase (deaminating), EC 1.4.3.10, 1.4.3.22, 1.4.3.6
   H2O + O2 + Putrescine => 4-Aminobutanal + Hydrogen peroxide + Ammonium  (cytosol)
   Genes: (Aoc1) or (Aoc2) or (Aoc3) or (Aoc2)

Genes: Aldh4a1, Amd1, Agmat, Maoa, Maob, Azin2, Dao, Got1, Got2, Mtap, Aldh1a2, Aldh7a1, Aldh1a1, Aldh3a2, Aldh9a1, Aldh2, Aldh1b1, Nos3, 4844, Nos1, Nos2, 4845, Pycr1, Prodh2, Prodh, P4ha1, P4hb, P4ha2, Sat1, Sat2, Aoc1, Aoc2, Aoc3